# De Novo Triacylglycerol Biosynthesis TG(15:0/14:1(9Z)/18:1(9Z)) (SMP0017110, PW017985)

Organism: Homo sapiens
Category: Metabolite Pathway / Metabolic

## Description
A triglyceride (TG, triacylglycerol, TAG, or triacylglyceride) is an ester derived from glycerol and three fatty acids. Triglycerides are the main constituents of body fat in humans and other animals, as well as vegetable fat. They are also present in the blood to enable the bidirectional transference of adipose fat and blood glucose from the liver, and are a major component of human skin oils. (Wikipedia) De novo biosynthesis of triglycerides is also known as the phosphatidic acid pathway, and it is mainly associated with the liver and adipose tissue. All membrane-localized enzymes are coloured dark green in the image. First, dihydroxyacetone phosphate (or glycerone phosphate) from glycolysis is used by the cytosolic enzyme glycerol-3-phosphate dehydrogenase [NAD(+)] to synthesize sn-glycerol 3-phosphate. Second, the mitochondrial outer membrane enzyme glycerol-3-phosphate acyltransferase esterifies an acyl-group to the sn-1 position of sn-glycerol 3-phosphate to form 1-acyl-sn-glycerol 3-phosphate (lysophosphatidic acid or LPA). The next three steps are localized to the endoplasmic reticulum membrane. The enzyme 1-acyl-sn-glycerol-3-phosphate acyltransferase converts LPA into phosphatidic acid (1,2-diacyl-sn-glycerol 3-phosphate) by esterifying an acyl-group to the sn-2 position of the glycerol backbone. Next, magnesium-dependent phosphatidate phosphatase catalyzes the conversion of phosphatidic acid into diacylglycerol. Last, the enzyme diacylglycerol O-acyltransferase synthesizes triacylglycerol from diacylglycerol and a fatty acyl-CoA.

## Reactions
1. NADH + Dihydroxyacetone phosphate + Hydrogen Ion => NAD + Glycerol 3-phosphate; catalysed by Glycerol-3-phosphate dehydrogenase [NAD(+)], cytoplasmic (GPD1)
2. Pentadecanoyl-CoA + Glycerol 3-phosphate => Coenzyme A + LPA(15:0/0:0); catalysed by Glycerol-3-phosphate acyltransferase 1, mitochondrial (GPAM)
3. Myristoleoyl-CoA + LPA(15:0/0:0) => Coenzyme A + PA(15:0/14:1(9Z)); catalysed by 1-acyl-sn-glycerol-3-phosphate acyltransferase alpha (AGPAT1)
4. PA(15:0/14:1(9Z)) + Water => Phosphate + DG(15:0/14:1(9Z)/0:0); catalysed by Phosphatidate phosphatase LPIN1 (LPIN1)
5. Oleoyl-CoA + DG(15:0/14:1(9Z)/0:0) => Coenzyme A + TG(15:0/14:1(9Z)/18:1(9Z)); catalysed by Diacylglycerol O-acyltransferase 1 (DGAT1)

## Linked pathways
Glycolysis via Dihydroxyacetone phosphate

## Proteins
Glycerol-3-phosphate acyltransferase 1, mitochondrial (GPAM, Q9HCL2); Glycerol-3-phosphate dehydrogenase [NAD(+)], cytoplasmic (GPD1, P21695); 1-acyl-sn-glycerol-3-phosphate acyltransferase alpha (AGPAT1, Q99943); Diacylglycerol O-acyltransferase 1 (DGAT1, O75907); Phosphatidate phosphatase LPIN1 (LPIN1, Q14693)

## Metabolites
Coenzyme A; DG(15:0/14:1(9Z)/0:0); Dihydroxyacetone phosphate; Glycerol 3-phosphate; Hydrogen Ion; LPA(15:0/0:0); Myristoleoyl-CoA; NAD; NADH; Oleoyl-CoA; PA(15:0/14:1(9Z)); Pentadecanoyl-CoA; Phosphate; TG(15:0/14:1(9Z)/18:1(9Z)); Water

## References
PMID 18238778, PMID 21873652, PMID 16214399, PMID 8944226, PMID 24549054, PMID 7772607, PMID 14702039, PMID 17974005